Mannan Metabolism in Vibrio parahaemolyticus RIMD 2210633
Subsystem of EMBL GEMs Vibrio parahaemolyticus RIMD 2210633, a genome-scale metabolic model of Vibrio parahaemolyticus RIMD 2210633. It holds 3 reactions and 1 gene.
The model file names no subsystems; reactions are grouped by the subsystem or pathway that their identifiers have in BiGG, VMH, KEGG or MetaCyc, so a group may be only a fragment of its pathway.

1. Mannase
   H2O + Mannotetraose -> D-Mannose + Mannotriose (beta-1,4)  (cytosol)
   Genes: NP_799867.1

2. Mannase
   H2O + Mannotriose (beta-1,4) -> D-Mannose + Mannobiose (beta-1,4)  (cytosol)
   Genes: NP_799867.1

3. Mannase
   H2O + Mannobiose (beta-1,4) -> 2 D-Mannose  (cytosol)
   Genes: NP_799867.1